KBase model GCF_000240165.1: Transport, Inner Membrane
Organism: Streptantibioticus cattleyicolor NRRL 8057 = DSM 46488
31 reactions and 38 genes.
The model file names no subsystems; reactions are grouped by the subsystem or pathway that their identifiers have in BiGG, VMH, KEGG or MetaCyc, so a group may be only a fragment of its pathway.

- Phosphoenolpyruvate [cytosol] + GLUM [extracellular space] <-> Pyruvate [cytosol] + D-Glucosamine phosphate [cytosol]. D-glucosamine transport via PEP:Pyr PTS, encoded by SCATT_RS03280.
- Phosphoenolpyruvate [cytosol] + D-Fructose [extracellular space] <-> Pyruvate [cytosol] + D-fructose-1-phosphate [cytosol]. D-fructose transport via PEP:Pyr PTS, encoded by SCATT_RS03280.
- Phosphoenolpyruvate [cytosol] + D-Mannitol [extracellular space] <-> Pyruvate [cytosol] + D-mannitol-1-phosphate [cytosol]. mannitol transport via PEP:Pyr PTS, encoded by SCATT_RS03280.
- Phosphoenolpyruvate [cytosol] + Maltose [extracellular space] <-> Pyruvate [cytosol] + maltose-6-phosphate [cytosol]. maltose transport via PEP:Pyr PTS, encoded by SCATT_RS03280.
- Phosphoenolpyruvate [cytosol] + Sucrose [extracellular space] <-> Pyruvate [cytosol] + 6-Phosphosucrose [cytosol]. sucrose transport via PEP:Pyr PTS, encoded by SCATT_RS03280.
- Phosphoenolpyruvate [cytosol] + Dulcose [extracellular space] <-> Pyruvate [cytosol] + Galactitol 1-phosphate [cytosol]. Galactitol transport via PEP:Pyr PTS, encoded by SCATT_RS03280.
- Phosphoenolpyruvate [cytosol] + N-Acetyl-D-glucosamine [extracellular space] <-> Pyruvate [cytosol] + N-Acetyl-D-glucosamine 6-phosphate [cytosol]. N-Acetyl-D-glucosamine transport via PEP:Pyr PTS, encoded by SCATT_RS03280 and SCATT_RS09050.
- Phosphoenolpyruvate [cytosol] + Ursin [extracellular space] <-> Pyruvate [cytosol] + Arbutin-6P [cytosol]. arbutin transport via PEP:Pyr PTS, encoded by SCATT_RS03280.
- Phosphoenolpyruvate [cytosol] + Sorbitol [extracellular space] <-> Pyruvate [cytosol] + Sorbitol 6-phosphate [cytosol]. D-sorbitol transport via PEP:Pyr PTS, encoded by SCATT_RS03280.
- Phosphoenolpyruvate [cytosol] + D-Mannose [extracellular space] <-> Pyruvate [cytosol] + D-mannose-6-phosphate [cytosol]. D-mannose transport via PEP:Pyr PTS, encoded by SCATT_RS09450 and SCATT_RS03280.
- D-Glucose [extracellular space] + Phosphoenolpyruvate [cytosol] <-> Pyruvate [cytosol] + D-glucose-6-phosphate [cytosol]. D-glucose transport via PEP:Pyr PTS, encoded by SCATT_RS03280.
- Phosphoenolpyruvate [cytosol] + TRHL [extracellular space] <-> Pyruvate [cytosol] + Trehalose 6-phosphate [cytosol]. trehalose transport via PEP:Pyr PTS, encoded by SCATT_RS03280.
- H2O [cytosol] + ATP [cytosol] + Glycerol-3-phosphate [extracellular space] -> ADP [cytosol] + Phosphate [cytosol] + H+ [cytosol] + Glycerol-3-phosphate [cytosol]. ATP phosphohydrolase (glycerol-3-phosphate-importing) (EC 3.6.3.20, 7.6.2.j), encoded by SCATT_RS11580.
- L-Glutamate [extracellular space] + Na+ [extracellular space] <-> L-Glutamate [cytosol] + Na+ [cytosol]. Na+/glutamate symport, encoded by SCATT_RS16290.
- L-Arginine [extracellular space] + Ornithine [cytosol] <-> L-Arginine [cytosol] + Ornithine [extracellular space]. arginine/ornithine antiporter, encoded by SCATT_RS29025 and SCATT_RS08940.
- H2O [cytosol] + ATP [cytosol] + L-Methionine [extracellular space] -> ADP [cytosol] + Phosphate [cytosol] + L-Methionine [cytosol] + H+ [cytosol]. nonpolar-amino-acid-transporting ATPase (EC 3.6.3.22), encoded by SCATT_RS24920 and SCATT_RS24915.
- H2O [cytosol] + ATP [cytosol] + Taurine [extracellular space] -> ADP [cytosol] + Phosphate [cytosol] + H+ [cytosol] + Taurine [cytosol]. ATP phosphohydrolase (taurine-importing) (EC 3.6.3.36, 3.A.1.17.-), encoded by SCATT_RS21795.
- H2O [cytosol] + ATP [cytosol] + Spermidine [extracellular space] -> ADP [cytosol] + Phosphate [cytosol] + H+ [cytosol] + Spermidine [cytosol]. spermidine transport via ABC system (EC 3.6.3.31), encoded by SCATT_RS30610 and SCATT_RS31900 and SCATT_RS30595 and SCATT_RS30605 and SCATT_RS31885 and SCATT_RS31895 and SCATT_RS31890.
- H2O [cytosol] + ATP [cytosol] + D-Methionine [extracellular space] -> ADP [cytosol] + Phosphate [cytosol] + H+ [cytosol] + D-Methionine [cytosol]. D-methionine transport via ABC system (EC 7.4.2.j), encoded by SCATT_RS24920 and SCATT_RS24915.
- H2O [cytosol] + ATP [cytosol] + Putrescine [extracellular space] -> ADP [cytosol] + Phosphate [cytosol] + H+ [cytosol] + Putrescine [cytosol]. putrescine transport via ABC system (EC 3.6.3.31), encoded by SCATT_RS30610 and SCATT_RS31900 and SCATT_RS30595 and SCATT_RS30605 and SCATT_RS31885 and SCATT_RS31895 and SCATT_RS31890.
- H2O [cytosol] + ATP [cytosol] + L-Arabinose [extracellular space] -> ADP [cytosol] + Phosphate [cytosol] + H+ [cytosol] + L-Arabinose [cytosol]. L-arabinose transport via ABC system, encoded by SCATT_RS22090 and SCATT_RS22095.
- H2O [cytosol] + ATP [cytosol] + Amylotriose [extracellular space] -> ADP [cytosol] + Phosphate [cytosol] + H+ [cytosol] + Amylotriose [cytosol]. ATP phosphohydrolase (disaccharide-importing) (EC 3.6.3.18), encoded by SCATT_RS28360 and SCATT_RS06170 and SCATT_RS15950 and SCATT_RS06175 and SCATT_RS28365 and SCATT_RS06165.
- H2O [cytosol] + ATP [cytosol] + Maltose [extracellular space] -> ADP [cytosol] + Phosphate [cytosol] + H+ [cytosol] + Maltose [cytosol]. Maltose-ABC transport (EC 3.6.3.18, 3.6.3.19, 3.A.1.1.-), encoded by (SCATT_RS22090 and SCATT_RS22095) or (SCATT_RS28360 and SCATT_RS06170 and SCATT_RS15950 and SCATT_RS06175 and SCATT_RS28365 and SCATT_RS06165).
- H2O [cytosol] + ATP [cytosol] + BET [extracellular space] -> ADP [cytosol] + Phosphate [cytosol] + H+ [cytosol] + BET [cytosol]. Glycine betaine transport via ABC system (EC 3.A.1.12.-), encoded by (SCATT_RS17580 and SCATT_RS17575) or (SCATT_RS12345 and SCATT_RS24540) or SCATT_RS12330 or SCATT_RS17575 or SCATT_RS12335.
- H2O [cytosol] + ATP [cytosol] + L-Proline [extracellular space] -> ADP [cytosol] + Phosphate [cytosol] + H+ [cytosol] + L-Proline [cytosol]. nonpolar-amino-acid-transporting ATPase (EC 3.6.3.22), encoded by (SCATT_RS12345 and SCATT_RS24540) or SCATT_RS12330.
- Mn2+ [extracellular space] + H+ [extracellular space] -> Mn2+ [cytosol] + H+ [cytosol]. manganese transport in via proton symport (EC 2.A.55.-.-), encoded by SCATT_RS29790 and SCATT_RS00945.
- H2O [cytosol] + ATP [cytosol] + D-Ribose [extracellular space] -> ADP [cytosol] + Phosphate [cytosol] + H+ [cytosol] + D-Ribose [cytosol]. monosaccharide-transporting ATPase (EC 3.6.3.17), encoded by SCATT_RS35470 and SCATT_RS35460 and SCATT_RS30165.
- H2O [cytosol] + ATP [cytosol] + crotonobetaine [extracellular space] -> ADP [cytosol] + Phosphate [cytosol] + H+ [cytosol] + crotonobetaine [cytosol]. Crotono-betaine ABC transport, encoded by SCATT_RS17580 and SCATT_RS17575.
- H2O [cytosol] + ATP [cytosol] + Maltohexaose [extracellular space] -> ADP [cytosol] + Phosphate [cytosol] + H+ [cytosol] + Maltohexaose [cytosol]. maltohexaose transport via ABC system, encoded by (SCATT_RS28360 and SCATT_RS06170) or (SCATT_RS06175 and SCATT_RS28365) or (SCATT_RS06165 and SCATT_RS15950).
- H2O [cytosol] + ATP [cytosol] + Thiamin [extracellular space] -> ADP [cytosol] + Phosphate [cytosol] + H+ [cytosol] + Thiamin [cytosol]. thiamine transport via ABC system (EC 7.6.2.p), encoded by SCATT_RS21095 and SCATT_RS21090.
- H2O [cytosol] + ATP [cytosol] + D-Glucose [extracellular space] -> ADP [cytosol] + Phosphate [cytosol] + D-Glucose [cytosol] + H+ [cytosol]. D-Glucose-ABC transport (EC 7.5.2.-), encoded by SCATT_RS22090 and SCATT_RS22095.